D-Alanine metabolism in Staphylococcus aureus (strain ED98)
Subsystem of Path2Models BMID000000140730, a genome-scale metabolic model of Staphylococcus aureus (strain ED98). It holds 4 reactions and 6 genes.
The model assigns no subsystems; reactions are grouped by the KEGG pathway of their KEGG reaction, so a group may be only a fragment of its pathway. Arrows are two-way because the pipeline did not curate directions.

reaction | equation | compartment | EC | gene rule | PMID
D-alanine:D-alanine ligase (ADP-forming) | H(+) + D-alanyl-D-alanine + ADP + phosphate <-> 2 D-alanine zwitterion + ATP | intracellular | 6.3.2.4 | SAAV_2137 | -
D-Alanine:2-oxoglutarate aminotransferase | pyruvate + D-glutamate <-> D-alanine zwitterion + 2-oxoglutarate | intracellular | 2.6.1.21 | SAAV_1760 | -
alanine racemase | D-alanine zwitterion <-> L-alanine zwitterion | intracellular | 5.1.1.1 | SAAV_1382 or SAAV_2123 | -
D-Alanine:poly(ribitol phosphate) ligase (AMP-forming) | H(+) + diphosphate(3-) + AMP + O-D-alanyl-poly(ribitol phosphate) <-> D-alanine zwitterion + poly(ribitol phosphate) + ATP | intracellular | 6.1.1.13 | SAAV_0893 or SAAV_0895 | -

Genes: SAAV_2137, SAAV_1760, SAAV_1382, SAAV_2123, SAAV_0893, SAAV_0895